One subsystem of 459472.19 (emmamglass/ProbioticsAndWomensHealth), a genome-scale metabolic model of Planococcus glaciei: 12 reactions and 32 genes.
The model file names no subsystems; reactions are grouped by the subsystem or pathway that their identifiers have in BiGG, VMH, KEGG or MetaCyc, so a group may be only a fragment of its pathway.
Gene identifiers with a prefix, such as pgq:FK545_01670, appear to be sequence matches in KEGG and can belong to other species.

reaction | equation | compartment | EC | gene rule | PMID
ICL | D-threo-Isocitric acid ⇌ Glyoxalate + Succinate | cytosol | 4.1.3.1 | pgq:FK545_01670 | -
Glyoxylate Reductase (Nadp+) | NADP + Glycolate ⇌ NADPH + Glyoxalate + H+ | cytosol | 1.1.1.26, 1.1.1.79 | pll:I858_009015 or halu:HUG12_08345 | -
Glycolate dehydrogenase (NAD) | NAD + Glycolate ⇌ NADH + Glyoxalate + H+ | cytosol | 1.1.1.26, 1.1.1.29, 1.1.99.14 | bko:CKF48_21100 or pgq:FK545_03830 | -
CAT | 2 H2O2 → 2 H2O + O2 | cytosol | 1.11.1.21, 1.11.1.6 | pku:AUO94_15485 or rsa:RSal33209_0845 or prt:AUC31_12620 or pgq:FK545_09210 | -
Aminomethyltransferase | NAD + Glycine + Tetrahydrofolate ⇌ 5-10-Methylenetetrahydrofolate + NADH + CO2 + NH3 | cytosol | 1.4.4.2, 1.8.1.4, 2.1.2.10 | prt:AUC31_02110 or sure:SporoP32a_14210 or pgq:FK545_16095 or play:DNR44_012855 or sun:SUN_1210 or pln:Plano_1339 or pln:Plano_2022 or pln:Plano_1366 or pgq:FK545_13870 | -
tartrate dehydrogenase | Tartrate + NAD ⇌ Oxaloglycolate + NADH + H+ | cytosol | 1.1.1.93 | pfae:AJGP001_14940 or vne:CFK40_17515 | -
meso-Tartaric acid:NAD+ oxidoreductase | meso-Tartrate + NAD ⇌ NADH + H+ + Oxaloglycolate | cytosol | 1.1.1.93 | pfae:AJGP001_14940 or vne:CFK40_17515 | -
Phosphoglycolate Phosphatase, Glyoxysomal | 2-Phosphoglycolate + H2O → Phosphate + Glycolate | cytosol | 3.1.3.18 | bpb:bpr_I0670 or oih:OB1713 or ruk:A4V00_10210 or suh:SAMSHR1132_05160 or pgq:FK545_06925 or pgq:FK545_17305 | -
(2S)-ethylmalonyl-CoA epimerase | Ethylmalonyl-CoA ⇌ (2R)-ethylmalonyl-CoA | cytosol | 5.1.99.1 | pgq:FK545_16290 or gfe:Gferi_16885 | -
Nad+ Oxidoreductase | NAD + Formate → NADH + CO2 | cytosol | 1.17.1.9, 1.2.1.2 | pmar:B0X71_14010 | -
(3R)-3-Hydroxybutanoyl-CoA hydro-lyase | (R)-3-Hydroxybutanoyl-CoA ⇌ H2O + Crotonyl-CoA | cytosol | 4.2.1.55 | pgq:FK545_14955 or pgq:FK545_17035 | -
Glycolaldehyde Dehydrogenase | H2O + NAD + Glycolaldehyde → NADH + 2 H+ + Glycolate | cytosol | 1.2.1.21 | pgq:FK545_11500 | -

Genes: pgq:FK545_01670, pll:I858_009015, halu:HUG12_08345, bko:CKF48_21100, pgq:FK545_03830, pku:AUO94_15485, rsa:RSal33209_0845, prt:AUC31_12620, pgq:FK545_09210, prt:AUC31_02110, sure:SporoP32a_14210, pgq:FK545_16095, play:DNR44_012855, sun:SUN_1210, pln:Plano_1339, pln:Plano_2022, pln:Plano_1366, pgq:FK545_13870, pfae:AJGP001_14940, vne:CFK40_17515, bpb:bpr_I0670, oih:OB1713, ruk:A4V00_10210, suh:SAMSHR1132_05160, pgq:FK545_06925, pgq:FK545_17305, pgq:FK545_16290, gfe:Gferi_16885, pmar:B0X71_14010, pgq:FK545_14955, pgq:FK545_17035, pgq:FK545_11500

Subsystem: Glyoxylate and dicarboxylate metabolism